One subsystem of all_models_refined (auz107/DS_Lab), a genome-scale metabolic model of Scheffersomyces stipitis: 16 reactions and 7 genes.

- S-Adenosyl-L-methionine_C15H22N6O5S + [Myeline basic protein] L-arginine_C7H13N5O2R2 -> S-Adenosyl-L-homocysteine_C14H20N6O5S + [Myeline basic protein] N(omega)-methyl-L-arginine_C8H15N5O2R2. S-Adenosyl-L-methionine:[myelin-basic-protein]-arginine Nw-methyltransferase, encoded by PICST_51802.
- ATP_C10H16N5O13P3 + 5-Phospho-alpha-D-ribose 1-diphosphate_C5H13O14P3 -> Diphosphate_P2H4O7 + 1-(5-Phospho-D-ribosyl)-ATP_C15H25N5O20P4. 1-(5-phospho-D-ribosyl)-ATP:diphosphate, encoded by PICST_67165.
- H2O_H2O + 1-(5-Phospho-D-ribosyl)-ATP_C15H25N5O20P4 -> Diphosphate_P2H4O7 + Phosphoribosyl-AMP_C15H23N5O14P2. Phosphoribosyl-ATP pyrophosphohydrolase, encoded by PICST_89228.
- H2O_H2O + Phosphoribosyl-AMP_C15H23N5O14P2 -> 5-(5-Phospho-D-ribosylaminoformimino)-1-(5-phosphoribosyl)- imidazole-4-carboxamide_C15H25N5O15P2. 1-(5-phospho-D-ribosyl)-AMP 1,6-hydrolase, encoded by PICST_89228.
- 5-(5-Phospho-D-ribosylaminoformimino)-1-(5-phosphoribosyl)- imidazole-4-carboxamide_C15H25N5O15P2 -> N-(5'-Phospho-D-1'-ribulosylformimino)-5-amino-1-(5''-phospho-D- ribosyl)-4-imidazolecarboxamide_C15H25N5O15P2. N-(5'-Phospho-D-ribosylformimino)-5-amino-1-(5''-phospho-D-ribosyl)-4-imidazolecarboxamide ketol-isomerase, encoded by PICST_34105.
- L-Glutamine_C5H10N2O3 + N-(5'-Phospho-D-1'-ribulosylformimino)-5-amino-1-(5''-phospho-D- ribosyl)-4-imidazolecarboxamide_C15H25N5O15P2 -> L-Glutamate_C5H9NO4 + 1-(5'-Phosphoribosyl)-5-amino-4-imidazolecarboxamide_C9H15N4O8P + D-erythro-1-(Imidazol-4-yl)glycerol 3-phosphate_C6H11N2O6P. Transferases, encoded by PICST_65481.
- L-Glutamate_C5H9NO4 + 5-Formiminotetrahydrofolate_C20H24N8O6 <-> Tetrahydrofolate_C19H23N7O6 + N-Formimino-L-glutamate_C6H10N2O4. 5-Formiminotetrahydrofolate:L-glutamate N-formiminotransferase, no gene assigned.
- L-Glutamate_C5H9NO4 + 3-(Imidazol-4-yl)-2-oxopropyl phosphate_C6H9N2O5P -> 2-Oxoglutarate_C5H6O5 + L-Histidinol phosphate_C6H12N3O4P. 5-Amino-2-oxopentanoate:2-oxoglutarate aminotransferase, encoded by PICST_44612.
- H2O_H2O + L-Histidinol phosphate_C6H12N3O4P -> Orthophosphate_H3PO4 + L-Histidinol_C6H11N3O. L-Histidinol-phosphate phosphohydrolase, encoded by PICST_33066.
- NAD+_C21H28N7O14P2 + L-Histidinol_C6H11N3O -> NADH_C21H29N7O14P2 + H+_H + L-Histidinal_C6H9N3O. L-Histidinol:NAD+ oxidoreductase, encoded by PICST_89228.
- H2O_H2O + NAD+_C21H28N7O14P2 + L-Histidinal_C6H9N3O -> NADH_C21H29N7O14P2 + H+_H + L-Histidine_C6H9N3O2. L-Histidinal:NAD+ oxidoreductase, encoded by PICST_89228.
- L-Histidine_C6H9N3O2 -> NH3_NH3 + Urocanate_C6H6N2O2. histidine ammonia-lyase, no gene assigned.
- H+_H + 5-Formiminotetrahydrofolate_C20H24N8O6 <-> NH3_NH3 + 5,10-Methenyltetrahydrofolate_C20H22N7O6. 5-Formiminotetrahydrofolate ammonia-lyase (cyclizing), no gene assigned.
- H2O_H2O + Urocanate_C6H6N2O2 -> 4-Imidazolone-5-propanoate_C6H8N2O3. 4,5-Dihydro-4-oxo-5-imidazolepropanoate hydro-lyase, no gene assigned.
- H2O_H2O + 4-Imidazolone-5-propanoate_C6H8N2O3 -> N-Formimino-L-glutamate_C6H10N2O4. 4-imidazolone-5-propanoate amidohydrolase, no gene assigned.
- D-erythro-1-(Imidazol-4-yl)glycerol 3-phosphate_C6H11N2O6P -> H2O_H2O + 3-(Imidazol-4-yl)-2-oxopropyl phosphate_C6H9N2O5P. D-erythro-1-(Imidazol-4-yl)glycerol 3-phosphate hydro-lyase, no gene assigned.

Subsystem: Histidine metabolism